The Consensus Genome-Scale Metabolic Model of Yeast (hongzhonglu/digital_cell_course): Transport [erm, er]
Organism: Saccharomyces cerevisiae S288C
5 reactions and 1 gene.

1. lignoceric acid transport, ER membrane-ER (r_3937)
   lignoceric acid [endoplasmic reticulum membrane] <=> lignoceric acid [endoplasmic reticulum]

2. cerotic acid transport, ER membrane-ER (r_3938)
   cerotic acid [endoplasmic reticulum membrane] <=> cerotic acid [endoplasmic reticulum]

3. ergosterol transport, ER-ER membrane (r_3939)
   ergosterol [endoplasmic reticulum] <=> ergosterol [endoplasmic reticulum membrane]

4. phosphate transport, ER-ER membrane (r_3940)
   phosphate [endoplasmic reticulum] => phosphate [endoplasmic reticulum membrane]

5. Probable ATP-dependent permease (r_4174)
   cholesterol [endoplasmic reticulum] <=> cholesterol [endoplasmic reticulum membrane]
   Genes: ADP1 [YCR011C]
   Note: added after new annotation (PR #142)